A KEGG organism pathway
Organism: Pseudomonas aeruginosa PA1R (Prokaryotes > Bacteria > other Gammaproteobacteria > Pseudomonas)
Projected from a reference pathway through KEGG orthologs, so not all of it need apply to this organism.

Reactions
Chorismate <=> Isochorismate (R01717, EC 5.4.4.2). Catalysed by salicylate biosynthesis isochorismate synthase: PA1R_gp2122.
2,3-Dihydroxybenzoate => Enterochelin. 6 ATP + 3 2,3-Dihydroxybenzoate + 3 L-Serine <=> Enterochelin + 6 AMP + 6 Diphosphate (R07644, EC 6.3.2.14). Catalysed by enterobactin synthetase component D / holo-[acyl-carrier protein] synthase: PA1R_gp4776.
Isochorismate => Salicylate. Isochorismate <=> Salicylate + Pyruvate (R06602, EC 4.2.99.21). Catalysed by isochorismate pyruvate lyase: PA1R_gp2121.

Other genes on the map
/: holo-[acyl-carrier protein] synthase [EC:6.3.2.14 2.7.8.7] [K02453]
PA1R_gp2119: 2,3-dihydroxybenzoate-AMP ligase [K12238; EC 6.2.1.61]
PA1R_gp2117: Dihydroaeruginoate synthetase PchE, non-ribosomal peptide synthetase modules [K12239; EC 6.2.1.69]
PA1R_gp2116: Pyochelin synthetase PchF, non-ribosomal peptide synthetase module [K12240; EC 6.2.1.69]
PA1R_gp2115: Pyochelin biosynthetic protein PchG, oxidoreductase (NAD-binding) [K12241]

This pathway is Biosynthesis of siderophore group nonribosomal peptides - Pseudomonas aeruginosa PA1R.
KEGG pathway paer01053
Class: Metabolism > Metabolism of terpenoids and polyketides
